Organism: Bos taurus
Category: Metabolic

Description:
A triglyceride (TG, triacylglycerol, TAG, or triacylglyceride) is an ester derived from glycerol and three fatty acids. Triglycerides are the main constituents of body fat in humans and other animals, as well as vegetable fat. They are also present in the blood to enable the bidirectional transference of adipose fat and blood glucose from the liver, and are a major component of human skin oils (Wikipedia). De novo biosynthesis of triglycerides is also known as the phosphatidic acid pathway, and it is mainly associated with the liver and adipose tissue. All membrane-localized enzymes are coloured dark green in the image. First, dihydroxyacetone phosphate (or glycerone phosphate) from glycolysis is used by the cytosolic enzyme glycerol-3-phosphate dehydrogenase [NAD(+)] to synthesize sn-glycerol 3-phosphate. Second, the mitochondrial outer membrane enzyme glycerol-3-phosphate acyltransferase esterifies an acyl-group to the sn-1 position of sn-glycerol 3-phosphate to form 1-acyl-sn-glycerol 3-phosphate (lysophosphatidic acid or LPA). The next three steps are localized to the endoplasmic reticulum membrane. The enzyme 1-acyl-sn-glycerol-3-phosphate acyltransferase converts LPA into phosphatidic acid (1,2-diacyl-sn-glycerol 3-phosphate) by esterifying an acyl-group to the sn-2 position of the glycerol backbone. Next, magnesium-dependent phosphatidate phosphatase catalyzes the conversion of phosphatidic acid into diacylglycerol. Last, the enzyme diacylglycerol O-acyltransferase synthesizes triacylglycerol from diacylglycerol and a fatty acyl-CoA.

Reactions:
1. NADH + Dihydroxyacetone phosphate + Hydrogen Ion => NAD + Glycerol 3-phosphate; catalysed by Glycerol-3-phosphate dehydrogenase [NAD(+)], cytoplasmic (GPD1)
2. Isoeicosanoyl-CoA + Glycerol 3-phosphate => Coenzyme A + LPA(i-20:0/0:0); catalysed by Dihydroxyacetone phosphate acyltransferase (GNPAT)
3. Transport: LPA(i-20:0/0:0) [Mitochondrial Outer Membrane] => LPA(i-20:0/0:0) [Endoplasmic Reticulum Membrane]
4. LPA(i-20:0/0:0) + Isoheptadecanoyl-CoA => Coenzyme A + PA(i-20:0/i-17:0); catalysed by 1-acyl-sn-glycerol-3-phosphate acyltransferase alpha (AGPAT1)
5. Water + PA(i-20:0/i-17:0) => DG(i-20:0/i-17:0/0:0) + Phosphate; catalysed by Lipin 1 (LPIN1)
6. Isoheneicosanoyl-CoA + DG(i-20:0/i-17:0/0:0) => Coenzyme A + TG(i-20:0/i-17:0/i-21:0); catalysed by Diacylglycerol O-acyltransferase 1 (DGAT1)

Linked pathways:
Glycolysis via Dihydroxyacetone phosphate

Proteins:
Glycerol-3-phosphate dehydrogenase [NAD(+)], cytoplasmic (GPD1, Q5EA88); Dihydroxyacetone phosphate acyltransferase (GNPAT, A4IF87); Lipin 1 (LPIN1, E1BPE8); Diacylglycerol O-acyltransferase 1 (DGAT1, Q8MK44); 1-acyl-sn-glycerol-3-phosphate acyltransferase alpha (AGPAT1, Q95JH2)

Metabolites:
Coenzyme A; DG(i-20:0/i-17:0/0:0); Dihydroxyacetone phosphate; Glycerol 3-phosphate; Hydrogen Ion; Isoeicosanoyl-CoA; Isoheneicosanoyl-CoA; Isoheptadecanoyl-CoA; LPA(i-20:0/0:0); NAD; NADH; PA(i-20:0/i-17:0); Phosphate; TG(i-20:0/i-17:0/i-21:0); Water

Pathway: De Novo Triacylglycerol Biosynthesis TG(i-20:0/i-17:0/i-21:0) (SMP0111241, PW112284)